Glycine, serine, alanine, and threonine metabolism in Streptococcus pneumoniae 8190 05
Subsystem of AGORA2 Streptococcus pneumoniae 8190 05, a genome-scale metabolic model of Streptococcus pneumoniae 8190 05, version 2.01. It holds 11 reactions and 8 genes.

reaction | equation | compartment | EC | gene rule | PMID
ASPKi: aspartate kinase, irreversible | L-aspartate + ATP → 4-Phospho-L-aspartate + ADP | cytosol | - | 760867.3.412.peg | -
ASAD: aspartate-semialdehyde dehydrogenase | L-Aspartate 4-semialdehyde + NADP+ + phosphate ⇌ 4-Phospho-L-aspartate + H+ + NADPH | cytosol | 1.2.1.11 | 760867.3.991_2.peg | -
HSDx: homoserine dehydrogenase (NADH) | L-homoserine + NAD+ ⇌ L-Aspartate 4-semialdehyde + H+ + NADH | cytosol | 1.1.1.3 | 760867.3.1255.peg | -
HSDy: homoserine dehydrogenase (NADPH) | L-homoserine + NADP+ ⇌ L-Aspartate 4-semialdehyde + H+ + NADPH | cytosol | 1.1.1.3 | 760867.3.1255.peg | -
HSK: homoserine kinase | ATP + L-homoserine → ADP + H+ + O-phosphonato-L-homoserine(2-) | cytosol | 2.7.1.39 | 760867.3.1254_6.peg | -
THRS: Threonine Synthase | H2O + O-phosphonato-L-homoserine(2-) → phosphate + L-threonine | cytosol | 4.2.3.1 | 760867.3.1973.peg | -
THRD_L: L-Threonine Deaminase | L-threonine → 2-Oxobutanoate + Ammonium | cytosol | 4.3.1.19 | 760867.3.446_1.peg | -
PGCDr: 3-Phospho-D-glycerateNAD+ 2-oxidoreductase | 3-Phospho-D-glycerate + NAD+ ⇌ 3-phosphonatooxypyruvate(3-) + H+ + NADH | cytosol | 1.1.1.95 | - | -
PSERT: Phosphoserine Transaminase | 3-phosphonatooxypyruvate(3-) + L-glutamate → 2-Oxoglutarate + O-Phospho-L-serine | cytosol | 2.6.1.52 | - | -
PSP_L: Phosphoserine Phosphatase (L-Serine) | H2O + O-Phospho-L-serine → phosphate + L-serine | cytosol | 3.1.3.3 | 760867.3.1093_4.peg | -
GHMT2r: Glycine Hydroxymethyltransferase, Reversible | L-serine + 5,6,7,8-Tetrahydrofolate ⇌ Glycine + H2O + 5,10-Methylenetetrahydrofolate | cytosol | 2.1.2.1 | 760867.3.1000.peg | -

Genes: 760867.3.991_2.peg, 760867.3.412.peg, 760867.3.1000.peg, 760867.3.1255.peg, 760867.3.1254_6.peg, 760867.3.1093_4.peg, 760867.3.446_1.peg, 760867.3.1973.peg